De Novo Triacylglycerol Biosynthesis TG(20:1(11Z)/22:4(7Z,10Z,13Z,16Z)/20:4(5Z,8Z,11Z,14Z)) (SMP0022872, PW023747)

Organism: Homo sapiens
Category: Metabolic

Steps
1. NADH + Dihydroxyacetone phosphate + Hydrogen Ion => NAD + Glycerol 3-phosphate; catalysed by Glycerol-3-phosphate dehydrogenase [NAD(+)], cytoplasmic (GPD1)
2. Gondoyl-CoA + Glycerol 3-phosphate => Coenzyme A + LPA(20:1(11Z)/0:0); catalysed by Glycerol-3-phosphate acyltransferase 1, mitochondrial (GPAM)
3. LPA(20:1(11Z)/0:0) + Adrenoyl-CoA => Coenzyme A + PA(20:1(11Z)/22:4(7Z,10Z,13Z,16Z)); catalysed by 1-acyl-sn-glycerol-3-phosphate acyltransferase alpha (AGPAT1)
4. Water + PA(20:1(11Z)/22:4(7Z,10Z,13Z,16Z)) => Phosphate + DG(20:1(11Z)/22:4(7Z,10Z,13Z,16Z)/0:0); catalysed by Phosphatidate phosphatase LPIN1 (LPIN1)
5. Arachidonyl-CoA + DG(20:1(11Z)/22:4(7Z,10Z,13Z,16Z)/0:0) => Coenzyme A + TG(20:1(11Z)/22:4(7Z,10Z,13Z,16Z)/20:4(5Z,8Z,11Z,14Z)); catalysed by Diacylglycerol O-acyltransferase 1 (DGAT1)

Linked pathways
Glycolysis via Dihydroxyacetone phosphate

Proteins
Glycerol-3-phosphate acyltransferase 1, mitochondrial (GPAM, Q9HCL2); Glycerol-3-phosphate dehydrogenase [NAD(+)], cytoplasmic (GPD1, P21695); 1-acyl-sn-glycerol-3-phosphate acyltransferase alpha (AGPAT1, Q99943); Diacylglycerol O-acyltransferase 1 (DGAT1, O75907); Phosphatidate phosphatase LPIN1 (LPIN1, Q14693)

Metabolites
Adrenoyl-CoA; Arachidonyl-CoA; Coenzyme A; DG(20:1(11Z)/22:4(7Z,10Z,13Z,16Z)/0:0); Dihydroxyacetone phosphate; Glycerol 3-phosphate; Gondoyl-CoA; Hydrogen Ion; LPA(20:1(11Z)/0:0); NAD; NADH; PA(20:1(11Z)/22:4(7Z,10Z,13Z,16Z)); Phosphate; TG(20:1(11Z)/22:4(7Z,10Z,13Z,16Z)/20:4(5Z,8Z,11Z,14Z)); Water

Description
A triglyceride (TG, triacylglycerol, TAG, or triacylglyceride) is an ester derived from glycerol and three fatty acids. Triglycerides are the main constituents of body fat in humans and other animals, as well as vegetable fat. They are also present in the blood to enable the bidirectional transference of adipose fat and blood glucose from the liver, and are a major component of human skin oils. (Wikipedia) De novo biosynthesis of triglycerides is also known as the phosphatidic acid pathway, and it is mainly associated with the liver and adipose tissue. All membrane-localized enzymes are coloured dark green in the image. First, dihydroxyacetone phosphate (or glycerone phosphate) from glycolysis is used by the cytosolic enzyme glycerol-3-phosphate dehydrogenase [NAD(+)] to synthesize sn-glycerol 3-phosphate. Second, the mitochondrial outer membrane enzyme glycerol-3-phosphate acyltransferase esterifies an acyl-group to the sn-1 position of sn-glycerol 3-phosphate to form 1-acyl-sn-glycerol 3-phosphate (lysophosphatidic acid or LPA). The next three steps are localized to the endoplasmic reticulum membrane. The enzyme 1-acyl-sn-glycerol-3-phosphate acyltransferase converts LPA into phosphatidic acid (1,2-diacyl-sn-glycerol 3-phosphate) by esterifying an acyl-group to the sn-2 position of the glycerol backbone. Next, magnesium-dependent phosphatidate phosphatase catalyzes the conversion of phosphatidic acid into diacylglycerol. Last, the enzyme diacylglycerol O-acyltransferase synthesizes triacylglycerol from diacylglycerol and a fatty acyl-CoA.

References
PMID 18238778, PMID 21873652, PMID 16214399, PMID 8944226, PMID 24549054, PMID 7772607, PMID 14702039, PMID 17974005